One subsystem of AGORA2 Bacillus subtilis subsp subtilis str JH642, a genome-scale metabolic model of Bacillus subtilis subsp subtilis str JH642, version 2.01: 9 reactions and 13 genes.

1. Acetyl Coenzyme A C-Acetyltransferase, EC 2.3.1.9
   2 Acetyl-CoA <-> Acetoacetyl-CoA + CoA  (cytosol)
   Genes: JH642_RS13180 or (JH642_RS17805 or JH642_RS05775) or (JH642_RS05775 or JH642_RS17805)
   Rhea 21039; KEGG R00238; MetaNetX MNXR95194

2. anthranilate synthase, EC 4.1.3.27
   chorismate + L-glutamine -> anthranilate + L-glutamate + H+ + Pyruvate  (cytosol)
   Genes: 535025.4.3480_1.peg
   MetaNetX MNXR32743

3. anthranilate phosphoribosyltransferase, EC 2.4.2.18
   anthranilate + 5-Phospho-alpha-D-ribose 1-diphosphate -> Diphosphate + N-(5-Phospho-D-ribosyl)anthranilate  (cytosol)
   Genes: 535025.4.3479_5.peg
   MetaNetX MNXR68365

4. phosphoribosylanthranilate isomerase, EC 5.3.1.24
   N-(5-Phospho-D-ribosyl)anthranilate <-> 1-(2-Carboxyphenylamino)-1-deoxy-D-ribulose 5-phosphate  (cytosol)
   Genes: 535025.4.3477_6.peg
   MetaNetX MNXR4422

5. indole-3-glycerol-phosphate synthase, EC 4.1.1.48
   1-(2-Carboxyphenylamino)-1-deoxy-D-ribulose 5-phosphate + H+ -> C-(3-Indolyl)-glycerol 3-phosphate + CO2 + H2O  (cytosol)
   Genes: 535025.4.3478_9.peg
   MetaNetX MNXR3091

6. tryptophan synthase (indoleglycerol phosphate), EC 4.2.1.20
   C-(3-Indolyl)-glycerol 3-phosphate + L-serine -> Glyceraldehyde 3-phosphate + H2O + L-tryptophan  (cytosol)
   Genes: 535025.4.3475_10.peg or 535025.4.3476_11.peg
   MetaNetX MNXR7565

7. (1S,2R)-1-C-(indol-3-yl)glycerol 3-phosphate, EC 4.2.1.20
   C-(3-Indolyl)-glycerol 3-phosphate <-> Glyceraldehyde 3-phosphate + Indole  (cytosol)
   Genes: JH642_RS12370 and JH642_RS12365
   MetaNetX MNXR9546

8. tryptophan synthase (indole), EC 4.2.1.122, 4.2.1.20
   Indole + L-serine -> H2O + L-tryptophan  (cytosol)
   Genes: JH642_RS12365 and JH642_RS12370

9. anthranilate synthase 2, EC 4.1.3.27
   chorismate + Ammonium -> anthranilate + H2O + H+ + Pyruvate  (cytosol)
   Genes: JH642_RS00445 and JH642_RS12390
   MetaNetX MNXR81688

Genes: JH642_RS13180, JH642_RS17805, JH642_RS05775, 535025.4.3479_5.peg, 535025.4.3480_1.peg, JH642_RS00445, JH642_RS12390, 535025.4.3478_9.peg, 535025.4.3477_6.peg, 535025.4.3475_10.peg, 535025.4.3476_11.peg, JH642_RS12365, JH642_RS12370

Subsystem: Tryptophan metabolism